Inositol phosphate metabolism in Salmonella enterica subsp. enterica serovar Typhi str. Ty2
Subsystem of Path2Models BMID000000140268, a genome-scale metabolic model of Salmonella enterica subsp. enterica serovar Typhi str. Ty2. It holds 5 reactions and 5 genes.
The model assigns no subsystems; reactions are grouped by the KEGG pathway of their KEGG reaction, so a group may be only a fragment of its pathway. Arrows are two-way because the pipeline did not curate directions.

1. D-glyceraldehyde-3-phosphate aldose-ketose-isomerase (MNXR5115_i), EC 5.3.1.1
   glycerone phosphate ⇌ D-glyceraldehyde 3-phosphate  (intracellular)
   Genes: t3537 or MetaCyc_GH9O_5045_MONOMER

2. 1D-myo-Inositol 4-phosphate phosphohydrolase (MNXR3547_i), EC 3.1.3.25
   H2O + 1D-myo-inositol 4-phosphate(2-) ⇌ myo-inositol + phosphate  (intracellular)
   Genes: t0310

3. 1D-myo-Inositol 3-phosphate phosphohydrolase (MNXR3546_i), EC 3.1.3.25
   H2O + 1D-myo-inositol 3-phosphate(2-) ⇌ myo-inositol + phosphate  (intracellular)
   Genes: t0310 or MetaCyc_GH9O_383_MONOMER

4. 1D-myo-Inositol 1-phosphate phosphohydrolase (MNXR3542_i), EC 3.1.3.25
   H2O + 1D-myo-inositol 1-phosphate(2-) ⇌ myo-inositol + phosphate  (intracellular)
   Genes: t0310 or MetaCyc_GH9O_383_MONOMER or MetaCyc_GH9O_2429_MONOMER

5. 1D-myo-inositol-3-phosphate lyase (isomerizing) (MNXR60386_i), EC 5.5.1.4
   beta-D-glucose 6-phosphate(2-) ⇌ 1D-myo-inositol 3-phosphate(2-)  (intracellular)